One subsystem of AGORA2 Cutibacterium acnes HL027PA1, a genome-scale metabolic model of Cutibacterium acnes HL027PA1, version 2.01: 4 reactions and 5 genes.

1. O-Acylcarnitine acylhydrolase
   H2O + O-Acylcarnitine <-> R total + L-Carnitine + H+  (cytosol)
   Genes: WP_002518421.1

2. Acetyl Coenzyme A Carboxylase, EC 6.4.1.2
   Acetyl-CoA + ATP + Bicarbonate -> ADP + H+ + Malonyl-CoA + phosphate  (cytosol)
   Genes: WP_002524913.1

3. Malonyl Coenzyme A-Acp Transacylase, EC 2.3.1.85
   acyl carrier protein + Malonyl-CoA <-> CoA + Malonyl-[acyl-carrier protein]  (cytosol)
   Genes: HMPREF9609_RS06435

4. Acetyl Coenzyme A Acp Transacylase, EC 2.3.1.38
   acyl carrier protein + Acetyl-CoA <-> Acetyl-ACP + CoA  (cytosol)
   Genes: HMPREF9609_RS06440 and HMPREF9609_RS06450

Subsystem: Fatty acid oxidation